# Novobiocin biosynthesis - Neisseria meningitidis NZ-05/33 (serogroup B)
KEGG pathway nmz00401
Organism: Neisseria meningitidis NZ-05/33 (serogroup B) (Prokaryotes > Bacteria > Betaproteobacteria > Neisseria)
The steps and any description are KEGG's general ones. This genome's genes are matched to them by orthology.
Class: Metabolism > Biosynthesis of other secondary metabolites

## Reactions
  L-Tyrosine <=> 3-(4-Hydroxyphenyl)pyruvate. L-Tyrosine + 2-Oxoglutarate <=> 3-(4-Hydroxyphenyl)pyruvate + L-Glutamate (R00734, EC 2.6.1.1, 2.6.1.57, 2.6.1.9). Catalysed by aspartate aminotransferase: aspC (NMBNZ0533_0578); histidinol-phosphate aminotransferase: hisC (NMBNZ0533_1556); aromatic-amino-acid transaminase: tyrB (NMBNZ0533_1657).
  Prephenate => 3-(4-Hydroxyphenyl)pyruvate. Prephenate + NAD+ <=> 3-(4-Hydroxyphenyl)pyruvate + CO2 + NADH + H+ (R01728, EC 1.3.1.12). Catalysed by prephenate dehydrogenase: NMBNZ0533_1809.
